EMBL GEMs Blastococcus endophyticus DSM 45413: Threonine and Lysine Metabolism
Organism: Blastococcus endophyticus DSM 45413
13 reactions and 18 genes.
The model file names no subsystems; reactions are grouped by the subsystem or pathway that their identifiers have in BiGG, VMH, KEGG or MetaCyc, so a group may be only a fragment of its pathway.

reaction | equation | compartment | EC | gene rule | PMID
Aspartate kinase | L-Aspartate + ATP <-> 4-Phospho-L-aspartate + ADP | cytosol | 2.7.2.4 | WP_091948441.1 | -
Aspartate-semialdehyde dehydrogenase | L-Aspartate 4-semialdehyde + NADP+ + Phosphate <-> 4-Phospho-L-aspartate + H+ + NADPH | cytosol | 1.2.1.11 | WP_091948443.1 | -
L-allo-threonine dehydrogenase | L-Allo-threonine + NADP+ <-> L-2-Amino-3-oxobutanoate + H+ + NADPH | cytosol | 1.1.1.381 | WP_091940985.1 | -
Homoserine dehydrogenase (NADPH) | L-Homoserine + NADP+ <-> L-Aspartate 4-semialdehyde + H+ + NADPH | cytosol | 1.1.1.3 | WP_091943269.1 | -
Dihydrodipicolinate synthase | L-Aspartate 4-semialdehyde + Pyruvate -> 2,3-Dihydrodipicolinate + H+ + 2 H2O | cytosol | - | WP_091941610.1 or WP_091946366.1 | -
Dihydrodipicolinate reductase (NADPH) | 2,3-Dihydrodipicolinate + H+ + NADPH -> NADP+ + 2,3,4,5-Tetrahydrodipicolinate | cytosol | 1.3.1.26 | WP_091942956.1 or WP_091947364.1 | -
Tetrahydrodipicolinate succinylase | H2O + Succinyl-CoA + 2,3,4,5-Tetrahydrodipicolinate -> CoA + N-Succinyl-2-L-amino-6-oxoheptanedioate | cytosol | 2.3.1.117 | WP_091941930.1 | -
Succinyldiaminopimelate transaminase | 2-Oxoglutarate + N-Succinyl-LL-2,6-diaminoheptanedioate <-> L-Glutamate + N-Succinyl-2-L-amino-6-oxoheptanedioate | cytosol | 2.6.1.17 | WP_091941934.1 or WP_091949516.1 | -
Homoserine kinase | ATP + L-Homoserine -> ADP + H+ + O-Phospho-L-homoserine | cytosol | 2.7.1.39 | WP_091943268.1 | -
Threonine synthase | H2O + O-Phospho-L-homoserine -> Phosphate + L-Threonine | cytosol | 4.2.3.1 | WP_091943433.1 or WP_091945556.1 | -
Succinyl-diaminopimelate desuccinylase | H2O + N-Succinyl-LL-2,6-diaminoheptanedioate -> LL-2,6-Diaminoheptanedioate + Succinate | cytosol | 3.5.1.18 | WP_091941928.1 or WP_091945574.1 | -
Diaminopimelate epimerase | LL-2,6-Diaminoheptanedioate <-> Meso-2,6-Diaminoheptanedioate | cytosol | 5.1.1.7 | WP_091946463.1 | -
Diaminopimelate decarboxylase | Meso-2,6-Diaminoheptanedioate + H+ -> CO2 + L-Lysine | cytosol | 4.1.1.20 | WP_091943271.1 | -

Genes: WP_091948443.1, WP_091948441.1, WP_091940985.1, WP_091943271.1, WP_091946463.1, WP_091942956.1, WP_091947364.1, WP_091941610.1, WP_091946366.1, WP_091943269.1, WP_091943268.1, WP_091941928.1, WP_091945574.1, WP_091941934.1, WP_091949516.1, WP_091941930.1, WP_091943433.1, WP_091945556.1